D-Glutamine and D-glutamate metabolism in Parasphaerochaeta coccoides DSM 17374
Subsystem of KBase model GCF_000208385.1, a genome-scale metabolic model of Parasphaerochaeta coccoides DSM 17374. It holds 3 reactions and 2 genes.
The model file names no subsystems; reactions are grouped by the subsystem or pathway that their identifiers have in BiGG, VMH, KEGG or MetaCyc, so a group may be only a fragment of its pathway.

- ATP + L-Alanine + UDP-MurNAc => ADP + Phosphate + H+ + UDP-N-acetylmuramoyl-L-alanine in the cytosol. UDP-N-acetylmuramate:L-alanine ligase (ADP-forming) (EC 6.3.2.8), encoded by SPICO_RS04685. KEGG R03193.
- ATP + D-Glutamate + UDP-N-acetylmuramoyl-L-alanine => ADP + Phosphate + H+ + UDP-N-acetylmuramoyl-L-alanyl-D-glutamate in the cytosol. UDP-N-acetylmuramoyl-L-alanine:D-glutamate ligase(ADP-forming) (EC 6.3.2.9), encoded by SPICO_RS03595. KEGG R02783.
- L-Glutamate => D-Glutamate in the cytosol. glutamate racemase (EC 5.1.1.3), no gene assigned. KEGG R00260.

Genes: SPICO_RS04685, SPICO_RS03595